856.21 (emmamglass/PATHGENN): Galactose metabolism
Organism: Fusobacterium varium
14 reactions and 21 genes.
The model file names no subsystems; reactions are grouped by the subsystem or pathway that their identifiers have in BiGG, VMH, KEGG or MetaCyc, so a group may be only a fragment of its pathway.
Gene identifiers with a prefix, such as lra:LRHK_640, appear to be sequence matches in KEGG and can belong to other species.

reaction | equation | compartment | EC | gene rule | PMID
Protein-N(pai)-phosphohistidine:sugar N(pai)-phosphotransferase | beta-Lactose + Protein N-pros-phosphohistidine <=> Lactose-6-phosphate + Protein histidine | cytosol | 2.7.1.69 | lra:LRHK_640 or avs:AWM76_08810 or sri:SELR_04240 | -
Protein-N(pai)-phosphohistidine:sugar N(pai)-phosphotransferase | Dulcose + Protein N-pros-phosphohistidine <=> Galactitol 1-phosphate + Protein histidine | cytosol | 2.7.1.69 | fva:FV113G1_16370 or fva:FV113G1_16360 or fva:FV113G1_16350 | -
Protein-N(pai)-phosphohistidine:N-Acetyl-D-galactosamine N(pai)-phosphotransferase | N-Acetyl-beta-D-galactosamine + Protein N-pros-phosphohistidine <=> N-Acetyl-D-galactosamine 6-phosphate + Protein histidine | cytosol | 2.7.1.69 | cbut:ATN24_03465 | -
Protein-N(Pai)-Phosphohistidine:D-Galactosamine N(Pai)-Phosphotransferase | D-Chondrosamine + Protein N-pros-phosphohistidine <=> D-Galactosamine 6-phosphate + Protein histidine | cytosol | 2.7.1.69 | ppe:PEPE_0171 | -
4-epimerase | UDP-glucose <=> UDP-galactose | cytosol | 5.1.3.2 | cbol:CGC65_26310 or fva:FV113G1_09230 or pnp:IJ22_15260 or cdy:F3K33_13220 or hcv:FTV88_1153 or ful:C4N20_09360 | -
UDPglucose:alpha-D-galactose-1-phosphate uridylyltransferase | D-Galactose 1-phosphate + UDP-glucose <=> UDP-galactose + Glucose-1-phosphate | cytosol | 2.7.7.12 | ful:C4N20_09365 | -
D-Galactonate hydro-lyase | D-Galactonate => 2-Dehydro-3-deoxy-D-galactonate + H2O | cytosol | 4.2.1.6 | ful:C4N20_08850 | -
ATP:2-dehydro-3-deoxy-galactonokinase | ATP + 2-Dehydro-3-deoxy-D-galactonate <=> ADP + H+ + 2-Dehydro-3-deoxy-D-galactonate 6-phosphate | cytosol | 2.7.1.178, 2.7.1.58 | ful:C4N20_08825 | -
ATP:D-tagatose-6-phosphate 1-phosphotransferase | D-Tagatose 6-phosphate + ATP <=> D-Tagatose 1,6-biphosphate + ADP + H+ | cytosol | 2.7.1.11, 2.7.1.144, 2.7.1.56 | ful:C4N20_07350 or fva:FV113G1_07120 | -
D-Tagatose 1,6-Bisphosphate D-Glyceraldehyde-3-Phosphate-Lyase (Glycerone-Phosphate-Forming) | D-Tagatose 1,6-biphosphate <=> Glycerone-phosphate + Glyceraldehyde3-phosphate | cytosol | 4.1.2.40 | ful:C4N20_07345 | -
CTP:D-Tagatose 6-phosphate 1-phosphotransferase | CTP + D-Tagatose 6-phosphate <=> H+ + CDP + D-Tagatose 1,6-biphosphate | cytosol | 2.7.1.11 | fva:FV113G1_07120 | -
ITP:D-Tagatose 6-phosphate 1-phosphotransferase | ITP + D-Tagatose 6-phosphate <=> H+ + IDP + D-Tagatose 1,6-biphosphate | cytosol | 2.7.1.11 | fva:FV113G1_07120 | -
UTP:D-Tagatose 6-phosphate 1-phosphotransferase | UTP + D-Tagatose 6-phosphate <=> UDP + H+ + D-Tagatose 1,6-biphosphate | cytosol | 2.7.1.11 | fva:FV113G1_07120 | -
ATP:D-galactose 1-phosphotransferase | Galactose + ATP <=> ADP + H+ + D-Galactose 1-phosphate | cytosol | 2.7.1.6 | ful:C4N20_09370 | -

Genes: lra:LRHK_640, avs:AWM76_08810, sri:SELR_04240, cbol:CGC65_26310, fva:FV113G1_09230, pnp:IJ22_15260, cdy:F3K33_13220, hcv:FTV88_1153, ful:C4N20_09360, ful:C4N20_09365, fva:FV113G1_16370, fva:FV113G1_16360, fva:FV113G1_16350, ful:C4N20_08850, ful:C4N20_07350, fva:FV113G1_07120, cbut:ATN24_03465, ful:C4N20_09370, ful:C4N20_08825, ful:C4N20_07345, ppe:PEPE_0171